Carbon fixation in photosynthetic organisms in Shewanella sp. S7
Subsystem of Shewanella_sp__S7_bc7__testmultiplegenomes_RAST_fbamodel_SEED_model (TheMEMOLab/SalmonMicrobialGenomeAtlas_SMGA), a genome-scale metabolic model of Shewanella sp. S7. It holds 4 reactions and 4 genes.
The model file names no subsystems; reactions are grouped by the subsystem or pathway that their identifiers have in BiGG, VMH, KEGG or MetaCyc, so a group may be only a fragment of its pathway.

1. Sedoheptulose 1,7-bisphosphate D-glyceraldehyde-3-phosphate-lyase (rxn01334_c0), EC 4.1.2.-, 4.1.2.13
   Sedoheptulose 1,7-bisphosphate <-> Glycerone-phosphate + D-Erythrose4-phosphate  (cytosol_0)
   Genes: Shewanella_sp._S7_bc7__testmultiplegenomes.RAST.CDS.3524

2. D fructose 6 phosphate D erythrose 4 phosphate lyase adding phosphate acetyl phosphate forming (rxn00548_c0), EC 4.1.2.22
   Phosphate + D-fructose-6-phosphate <-> H2O + Acetylphosphate + D-Erythrose4-phosphate  (cytosol_0)
   Genes: Shewanella_sp._S7_bc7__testmultiplegenomes.RAST.CDS.3761

3. D Fructose 6 phosphate D glyceraldehyde 3 phosphate glycolaldehyde transferase (rxn00785_c0), EC 2.2.1.1
   D-fructose-6-phosphate + Glyceraldehyde3-phosphate <-> D-Xylulose5-phosphate + D-Erythrose4-phosphate  (cytosol_0)
   Genes: Shewanella_sp._S7_bc7__testmultiplegenomes.RAST.CDS.3520

4. ATP:D-ribulose-5-phosphate 1-phosphotransferase (rxn01111_c0), EC 2.7.1.19
   ATP + D-Ribulose5-phosphate -> ADP + H+ + D-Ribulose 1,5-bisphosphate  (cytosol_0)
   Genes: Shewanella_sp._S7_bc7__testmultiplegenomes.RAST.CDS.3440

Genes: Shewanella_sp._S7_bc7__testmultiplegenomes.RAST.CDS.3524, Shewanella_sp._S7_bc7__testmultiplegenomes.RAST.CDS.3761, Shewanella_sp._S7_bc7__testmultiplegenomes.RAST.CDS.3520, Shewanella_sp._S7_bc7__testmultiplegenomes.RAST.CDS.3440